One subsystem of bsubtilis (hollowjellyfish0405/GEM-Analysis-gapseq-AlphaGEM-Zebrafish), a genome-scale metabolic model of an organism or community that the file does not name: 3 reactions and 1 gene.

reaction | equation | compartment | EC | gene rule | PMID
UDPglucose 4-epimerase | UDP-glucose <-> UDP-galactose | cytosol | 5.1.3.2 | sp_P55180_P55180 | -
UDP-N-acetyl-D-glucosamine 4-epimerase | UDP-N-acetylglucosamine <-> UDP-N-acetyl-D-galactosamine | cytosol | 5.1.3.7 | sp_P55180_P55180 | -
dTDPglucose 4-epimerase | dTDPglucose <-> dTDP-galactose | cytosol | 5.1.3.2 | sp_P55180_P55180 | -

Subsystem: mycolyl-arabinogalactan-peptidoglycan complex biosynthesis